# Cardiolipin Biosynthesis CL(i-12:0/i-16:0/i-19:0/a-25:0) (SMP0052592, PW053500)

Organism: Homo sapiens
Category: Disease

## Reactions and transport
1. NADH + Dihydroxyacetone phosphate + Hydrogen Ion => NAD + Glycerol 3-phosphate; catalysed by Glycerol-3-phosphate dehydrogenase [NAD(+)], cytoplasmic (GPD1)
2. Isododecanoyl-CoA + Glycerol 3-phosphate => Coenzyme A + LPA(i-12:0/0:0); catalysed by Glycerol-3-phosphate acyltransferase 1, mitochondrial (GPAM)
3. LPA(i-12:0/0:0) + Isohexadecanoyl-CoA => Coenzyme A + PA(i-12:0/i-16:0); catalysed by 1-acyl-sn-glycerol-3-phosphate acyltransferase epsilon (AGPAT5)
4. Cytidine triphosphate + PA(i-12:0/i-16:0) => CDP-DG(i-12:0/i-16:0) + Pyrophosphate; catalysed by Phosphatidate cytidylyltransferase 2 (CDS2); EC 2.7.7.41
5. CDP-DG(i-12:0/i-16:0) + Glycerol 3-phosphate => Cytidine monophosphate + PGP(i-12:0/i-16:0); catalysed by CDP-diacylglycerol--glycerol-3-phosphate 3-phosphatidyltransferase, mitochondrial (PGS1); EC 2.7.8.5
6. Water + PGP(i-12:0/i-16:0) => PG(i-12:0/i-16:0) + Phosphate; catalysed by Phosphatidylglycerophosphatase and protein-tyrosine phosphatase 1 (PTPMT1)
7. CDP-DG(i-19:0/a-25:0) + PG(i-12:0/i-16:0) => Cytidine monophosphate + CL(i-12:0/i-16:0/i-19:0/a-25:0); catalysed by Cardiolipin synthase (CRLS1)

## Linked pathways
Glycolysis via Dihydroxyacetone phosphate

## Proteins
Phosphatidate cytidylyltransferase 2 (CDS2, O95674); Cardiolipin synthase (CRLS1, Q9UJA2); CDP-diacylglycerol--glycerol-3-phosphate 3-phosphatidyltransferase, mitochondrial (PGS1, Q32NB8); Glycerol-3-phosphate acyltransferase 1, mitochondrial (GPAM, Q9HCL2); Glycerol-3-phosphate dehydrogenase [NAD(+)], cytoplasmic (GPD1, P21695); Phosphatidylglycerophosphatase and protein-tyrosine phosphatase 1 (PTPMT1, Q8WUK0); 1-acyl-sn-glycerol-3-phosphate acyltransferase epsilon (AGPAT5, Q9NUQ2)

## Metabolites
CDP-DG(i-12:0/i-16:0); CDP-DG(i-19:0/a-25:0); CL(i-12:0/i-16:0/i-19:0/a-25:0); Coenzyme A; Cytidine monophosphate; Cytidine triphosphate; Dihydroxyacetone phosphate; Glycerol 3-phosphate; Hydrogen Ion; Isododecanoyl-CoA; Isohexadecanoyl-CoA; LPA(i-12:0/0:0); NAD; NADH; PA(i-12:0/i-16:0); PG(i-12:0/i-16:0); PGP(i-12:0/i-16:0); Phosphate; Pyrophosphate; Water

## Summary
Cardiolipin (CL) is an important component of the inner mitochondrial membrane where it constitutes about 20% of the total lipid composition. It is essential for the optimal function of numerous enzymes that are involved in mitochondrial energy metabolism. (Wikipedia) Cardiolipin biosynthesis occurs mainly in the mitochondria, but there also exists an alternative synthesis route for CDP-diacylglycerol that takes place in the endoplasmic reticulum. This second route may supplement this pathway. All membrane-localized enzymes are coloured dark green in the image. First, dihydroxyacetone phosphate (or glycerone phosphate) from glycolysis is used by the cytosolic enzyme glycerol-3-phosphate dehydrogenase [NAD(+)] to synthesize sn-glycerol 3-phosphate. Second, the mitochondrial outer membrane enzyme glycerol-3-phosphate acyltransferase esterifies an acyl-group to the sn-1 position of sn-glycerol 3-phosphate to form 1-acyl-sn-glycerol 3-phosphate (lysophosphatidic acid or LPA). Third, the enzyme 1-acyl-sn-glycerol-3-phosphate acyltransferase converts LPA into phosphatidic acid (PA or 1,2-diacyl-sn-glycerol 3-phosphate) by esterifying an acyl-group to the sn-2 position of the glycerol backbone. PA is then transferred to the inner mitochondrial membrane to continue cardiolipin synthesis. Fourth, magnesium-dependent phosphatidate cytidylyltransferase catalyzes the conversion of PA into CDP-diacylglycerol. Fifth, CDP-diacylglycerol--glycerol-3-phosphate 3-phosphatidyltransferase synthesizes phosphatidylglycerophosphate (PGP). Sixth, phosphatidylglycerophosphatase and protein-tyrosine phosphatase dephosphorylates PGP to form phosphatidylglycerol (PG). Last, cardiolipin synthase catalyzes the synthesis of cardiolipin by transferring a phosphatidyl group from a second CDP-diacylglycerol to PG. It requires a divalent metal cation cofactor. Newly synthesized cardiolipins undergo remodeling, a process carried out by the enzyme tafazzin. A mutated tafazzin gene disrupts this post-synthetic remodeling and causes Barth syndrome (BTHS), an X-linked human disease (PMID: 16973164). BTHS patients seem to lack acyl specificity and consequently, many potential cardiolipin species can exist (PMID: 16226238).

## References
PMID 16678169, PMID 21173190, PMID 22409430, PMID 18238778, PMID 16460752, PMID 24549054, PMID 7772607, PMID 14702039, PMID 17974005